KBase model GCF_000189775.2: Cysteine and methionine metabolism
Organism: Thermoanaerobacterium xylanolyticum LX-11
15 reactions and 11 genes.
The model file names no subsystems; reactions are grouped by the subsystem or pathway that their identifiers have in BiGG, VMH, KEGG or MetaCyc, so a group may be only a fragment of its pathway.

- Acetyl-CoA + L-Serine => CoA + O-Acetyl-L-serine in the cytosol. acetyl-CoA:L-serine O-acetyltransferase (EC 2.3.1.30), encoded by THEXY_RS01625.
- H2S + O-Acetyl-L-serine => Acetate + L-Cysteine in the cytosol. O3-acetyl-L-serine:hydrogen-sulfide 2-amino-2-carboxyethyltransferase (EC 2.5.1.47, 2.5.1.65), encoded by THEXY_RS03090.
- H2O + S-Adenosyl-homocysteine <=> Adenine + S-Ribosylhomocysteine in the cytosol. S-Adenosyl-L-homocysteine homocysteinylribohydrolase (EC 3.2.2.9), encoded by THEXY_RS07540.
- H2O + 5-Methylthioadenosine <=> Adenine + 5-Methylthio-D-ribose in the cytosol. Methylthioadenosine methylthioribohydrolase (EC 3.2.2.16, 3.2.2.9), encoded by THEXY_RS07540.
- Succinyl-CoA + L-Homoserine => CoA + O-Succinyl-L-homoserine in the cytosol. Succinyl-CoA:L-homoserine O-succinyltransferase (EC 2.3.1.46), encoded by THEXY_RS03075.
- H2S + O-Succinyl-L-homoserine => Succinate + Homocysteine in the cytosol. O4-succinyl-L-homoserine:hydrogen sulfide S-(3-amino-3-carboxypropyl)transferase (EC 2.5.1.-, 2.5.1.48), encoded by THEXY_RS03150.
- Homocysteine + 5-Methyltetrahydropteroyltri-L-glutamate <=> L-Methionine + Tetrahydropteroyltri-L-glutamate in the cytosol. 5-Methyltetrahydropteroyltri-L-glutamate:L-homocysteine S-methyltransferase (EC 2.1.1.14), encoded by THEXY_RS04525.
- H2O + ATP + L-Methionine => Phosphate + PPi + S-Adenosyl-L-methionine + H+ in the cytosol. ATP:L-methionine S-adenosyltransferase (EC 2.5.1.6), encoded by THEXY_RS09650.
- S-Adenosyl-L-methionine + H+ => CO2 + S-Adenosylmethioninamine in the cytosol. S-adenosyl-L-methionine carboxy-lyase [(5-deoxy-5-adenosyl)(3-aminopropyl)methylsulfonium-forming] (EC 4.1.1.50), encoded by THEXY_RS06360.
- Putrescine + S-Adenosylmethioninamine => H+ + 5-Methylthioadenosine + Spermidine in the cytosol. S-Adenosylmethioninamine:putrescine 3-aminopropyltransferase (EC 2.5.1.16), encoded by THEXY_RS06290.
- H2O + L-Methionine + trdox <=> L-Methionine S-oxide + trdrd in the cytosol. L-methionine:oxidized-thioredoxin S-oxidoreductase (EC 1.8.4.13, 1.8.4.14), encoded by THEXY_RS07920.
- H2S2O3 + O-Acetyl-L-homoserine + trdrd => Acetate + H+ + Sulfite + Homocysteine + trdox in the cytosol. O-acetyl-L-homoserine acetate-lyase (L-homocysteine forming), encoded by THEXY_RS03150.
- Homocysteine + 5-Methyltetrahydrofolate <=> L-Methionine + Tetrahydrofolate in the cytosol. 5-Methyltetrahydrofolate:L-homocysteine S-methyltransferase (EC 2.1.1.13), encoded by THEXY_RS09360.
- Acetyl-CoA + L-Homoserine => CoA + O-Acetyl-L-homoserine in the cytosol. Acetyl-CoA:L-homoserine O-acetyltransferase (EC 2.3.1.31), no gene assigned.
- H2S + O-Acetyl-L-homoserine => Acetate + Homocysteine in the cytosol. O-acetyl-L-homoserine:hydrogen sulfide S-(3-amino-3-carboxypropyl)transferase (EC 2.5.1.49, 4.2.99.10), encoded by THEXY_RS03150.

Genes: THEXY_RS01625, THEXY_RS07540, THEXY_RS03090, THEXY_RS03150, THEXY_RS04525, THEXY_RS09650, THEXY_RS07920, THEXY_RS09360, THEXY_RS06290, THEXY_RS03075, THEXY_RS06360